Carbon fixation in photosynthetic organisms in Halotalea alkalilenta
Subsystem of KBase model GCF_001648175.1, a genome-scale metabolic model of Halotalea alkalilenta. It holds 3 reactions and 6 genes.
The model file names no subsystems; reactions are grouped by the subsystem or pathway that their identifiers have in BiGG, VMH, KEGG or MetaCyc, so a group may be only a fragment of its pathway.

reaction | equation | compartment | EC | gene rule | PMID
Sedoheptulose 1,7-bisphosphate D-glyceraldehyde-3-phosphate-lyase | Sedoheptulose 1,7-bisphosphate <-> Glycerone-phosphate + D-Erythrose4-phosphate | cytosol | 4.1.2.-, 4.1.2.13 | A5892_RS00780 or A5892_RS04920 | -
D-Fructose 6-phosphate:D-glyceraldehyde-3-phosphate glycolaldehyde transferase | D-fructose-6-phosphate + Glyceraldehyde3-phosphate <-> D-Xylulose5-phosphate + D-Erythrose4-phosphate | cytosol | 2.2.1.1 | A5892_RS00770 or A5892_RS04115 or A5892_RS04110 | -
D-fructose-6-phosphate D-erythrose-4-phosphate-lyase (adding phosphate; acetyl-phosphate-forming) | Phosphate + D-fructose-6-phosphate -> H2O + Acetylphosphate + D-Erythrose4-phosphate | cytosol | 4.1.2.22 | A5892_RS05965 | -

Genes: A5892_RS00780, A5892_RS04920, A5892_RS05965, A5892_RS00770, A5892_RS04115, A5892_RS04110